Exchange and demand reactions in an organism or community that the file does not name (part 5 of 7)
Subsystem of modelKMX_PH20 (edkerk/pcSecYeastSpecies), a genome-scale metabolic model of an organism or community that the file does not name. It holds 10906 reactions.

Boundary reactions, cytoplasm, leaves the system: r 1459 1 rvs complex; r 1459 20 fwd complex; r 1459 20 rvs complex; r 1459 21 fwd complex; r 1459 21 rvs complex; r 1459 22 fwd complex; r 1459 22 rvs complex; r 1459 23 fwd complex; r 1459 23 rvs complex; r 1459 24 fwd complex; r 1459 24 rvs complex; r 1459 2 fwd complex; r 1459 2 rvs complex; r 1459 3 fwd complex; r 1459 3 rvs complex; r 1459 4 fwd complex; r 1459 4 rvs complex; r 1459 5 fwd complex; r 1459 5 rvs complex; r 1459 6 fwd complex; r 1459 6 rvs complex; r 1459 7 fwd complex; r 1459 7 rvs complex; r 1459 8 fwd complex; r 1459 8 rvs complex; r 1459 9 fwd complex; r 1459 9 rvs complex; r 1460 10 fwd complex; r 1460 10 rvs complex; r 1460 11 fwd complex; r 1460 11 rvs complex; r 1460 12 fwd complex; r 1460 12 rvs complex; r 1460 13 fwd complex; r 1460 13 rvs complex; r 1460 14 fwd complex; r 1460 14 rvs complex; r 1460 15 fwd complex; r 1460 15 rvs complex; r 1460 16 fwd complex; r 1460 16 rvs complex; r 1460 17 fwd complex; r 1460 17 rvs complex; r 1460 18 fwd complex; r 1460 18 rvs complex; r 1460 19 fwd complex; r 1460 19 rvs complex; r 1460 1 fwd complex; r 1460 1 rvs complex; r 1460 20 fwd complex; r 1460 20 rvs complex; r 1460 21 fwd complex; r 1460 21 rvs complex; r 1460 22 fwd complex; r 1460 22 rvs complex; r 1460 23 fwd complex; r 1460 23 rvs complex; r 1460 24 fwd complex; r 1460 24 rvs complex; r 1460 25 fwd complex; r 1460 25 rvs complex; r 1460 26 fwd complex; r 1460 26 rvs complex; r 1460 27 fwd complex; r 1460 27 rvs complex; r 1460 28 fwd complex; r 1460 28 rvs complex; r 1460 29 fwd complex; r 1460 29 rvs complex; r 1460 2 fwd complex; r 1460 2 rvs complex; r 1460 30 fwd complex; r 1460 30 rvs complex; r 1460 3 fwd complex; r 1460 3 rvs complex; r 1460 4 fwd complex; r 1460 4 rvs complex; r 1460 5 fwd complex; r 1460 5 rvs complex; r 1460 6 fwd complex; r 1460 6 rvs complex; r 1460 7 fwd complex; r 1460 7 rvs complex; r 1460 8 fwd complex; r 1460 8 rvs complex; r 1460 9 fwd complex; r 1460 9 rvs complex; r 1461 1 fwd complex; r 1461 1 rvs complex; r 1461 2 fwd complex; r 1461 2 rvs complex; r 1461 3 fwd complex; r 1461 3 rvs complex; r 1462 10 fwd complex; r 1462 10 rvs complex; r 1462 1 fwd complex; r 1462 1 rvs complex; r 1462 2 fwd complex; r 1462 2 rvs complex; r 1462 3 fwd complex; r 1462 3 rvs complex; r 1462 4 fwd complex; r 1462 4 rvs complex; r 1462 5 fwd complex; r 1462 5 rvs complex; r 1462 6 fwd complex; r 1462 6 rvs complex; r 1462 7 fwd complex; r 1462 7 rvs complex; r 1462 8 fwd complex; r 1462 8 rvs complex; r 1462 9 fwd complex; r 1462 9 rvs complex; r 1463 10 fwd complex; r 1463 10 rvs complex; r 1463 1 fwd complex; r 1463 1 rvs complex; r 1463 2 fwd complex; r 1463 2 rvs complex; r 1463 3 fwd complex; r 1463 3 rvs complex; r 1463 4 fwd complex; r 1463 4 rvs complex; r 1463 5 fwd complex; r 1463 5 rvs complex; r 1463 6 fwd complex; r 1463 6 rvs complex; r 1463 7 fwd complex; r 1463 7 rvs complex; r 1463 8 fwd complex; r 1463 8 rvs complex; r 1463 9 fwd complex; r 1463 9 rvs complex; r 1464 10 fwd complex; r 1464 10 rvs complex; r 1464 11 fwd complex; r 1464 11 rvs complex; r 1464 12 fwd complex; r 1464 12 rvs complex; r 1464 13 fwd complex; r 1464 13 rvs complex; r 1464 14 fwd complex; r 1464 14 rvs complex; r 1464 15 fwd complex; r 1464 15 rvs complex; r 1464 16 fwd complex; r 1464 16 rvs complex; r 1464 17 fwd complex; r 1464 17 rvs complex; r 1464 18 fwd complex.

Boundary reactions, cytoplasm, leaves the system: r 1464 18 rvs complex; r 1464 19 fwd complex; r 1464 19 rvs complex; r 1464 1 fwd complex; r 1464 1 rvs complex; r 1464 20 fwd complex; r 1464 20 rvs complex; r 1464 21 fwd complex; r 1464 21 rvs complex; r 1464 22 fwd complex; r 1464 22 rvs complex; r 1464 23 fwd complex; r 1464 23 rvs complex; r 1464 24 fwd complex; r 1464 24 rvs complex; r 1464 25 fwd complex; r 1464 25 rvs complex; r 1464 26 fwd complex; r 1464 26 rvs complex; r 1464 27 fwd complex; r 1464 27 rvs complex; r 1464 28 fwd complex; r 1464 28 rvs complex; r 1464 29 fwd complex; r 1464 29 rvs complex; r 1464 2 fwd complex; r 1464 2 rvs complex; r 1464 30 fwd complex; r 1464 30 rvs complex; r 1464 31 fwd complex; r 1464 31 rvs complex; r 1464 3 fwd complex; r 1464 3 rvs complex; r 1464 4 fwd complex; r 1464 4 rvs complex; r 1464 5 fwd complex; r 1464 5 rvs complex; r 1464 6 fwd complex; r 1464 6 rvs complex; r 1464 7 fwd complex; r 1464 7 rvs complex; r 1464 8 fwd complex; r 1464 8 rvs complex; r 1464 9 fwd complex; r 1464 9 rvs complex; r 1465 10 fwd complex; r 1465 10 rvs complex; r 1465 11 fwd complex; r 1465 11 rvs complex; r 1465 12 fwd complex; r 1465 12 rvs complex; r 1465 13 fwd complex; r 1465 13 rvs complex; r 1465 14 fwd complex; r 1465 14 rvs complex; r 1465 15 fwd complex; r 1465 15 rvs complex; r 1465 16 fwd complex; r 1465 16 rvs complex; r 1465 17 fwd complex; r 1465 17 rvs complex; r 1465 18 fwd complex; r 1465 18 rvs complex; r 1465 19 fwd complex; r 1465 19 rvs complex; r 1465 1 fwd complex; r 1465 1 rvs complex; r 1465 20 fwd complex; r 1465 20 rvs complex; r 1465 21 fwd complex; r 1465 21 rvs complex; r 1465 22 fwd complex; r 1465 22 rvs complex; r 1465 23 fwd complex; r 1465 23 rvs complex; r 1465 2 fwd complex; r 1465 2 rvs complex; r 1465 3 fwd complex; r 1465 3 rvs complex; r 1465 4 fwd complex; r 1465 4 rvs complex; r 1465 5 fwd complex; r 1465 5 rvs complex; r 1465 6 fwd complex; r 1465 6 rvs complex; r 1465 7 fwd complex; r 1465 7 rvs complex; r 1465 8 fwd complex; r 1465 8 rvs complex; r 1465 9 fwd complex; r 1465 9 rvs complex; r 1466 10 fwd complex; r 1466 10 rvs complex; r 1466 1 fwd complex; r 1466 1 rvs complex; r 1466 2 fwd complex; r 1466 2 rvs complex; r 1466 3 fwd complex; r 1466 3 rvs complex; r 1466 4 fwd complex; r 1466 4 rvs complex; r 1466 5 fwd complex; r 1466 5 rvs complex; r 1466 6 fwd complex; r 1466 6 rvs complex; r 1466 7 fwd complex; r 1466 7 rvs complex; r 1466 8 fwd complex; r 1466 8 rvs complex; r 1466 9 fwd complex; r 1466 9 rvs complex; r 1467 10 fwd complex; r 1467 10 rvs complex; r 1467 11 fwd complex; r 1467 11 rvs complex; r 1467 12 fwd complex; r 1467 12 rvs complex; r 1467 13 fwd complex; r 1467 13 rvs complex; r 1467 14 fwd complex; r 1467 14 rvs complex; r 1467 15 fwd complex; r 1467 15 rvs complex; r 1467 16 fwd complex; r 1467 16 rvs complex; r 1467 17 fwd complex; r 1467 17 rvs complex; r 1467 18 fwd complex; r 1467 18 rvs complex; r 1467 19 fwd complex; r 1467 19 rvs complex; r 1467 1 fwd complex; r 1467 1 rvs complex; r 1467 20 fwd complex; r 1467 20 rvs complex; r 1467 21 fwd complex; r 1467 21 rvs complex; r 1467 22 fwd complex; r 1467 22 rvs complex; r 1467 23 fwd complex; r 1467 23 rvs complex; r 1467 2 fwd complex; r 1467 2 rvs complex; r 1467 3 fwd complex; r 1467 3 rvs complex; r 1467 4 fwd complex; r 1467 4 rvs complex; r 1467 5 fwd complex; r 1467 5 rvs complex; r 1467 6 fwd complex.

Boundary reactions, cytoplasm, leaves the system: r 1467 6 rvs complex; r 1467 7 fwd complex; r 1467 7 rvs complex; r 1467 8 fwd complex; r 1467 8 rvs complex; r 1467 9 fwd complex; r 1467 9 rvs complex; r 1468 10 fwd complex; r 1468 10 rvs complex; r 1468 11 fwd complex; r 1468 11 rvs complex; r 1468 12 fwd complex; r 1468 12 rvs complex; r 1468 13 fwd complex; r 1468 13 rvs complex; r 1468 14 fwd complex; r 1468 14 rvs complex; r 1468 15 fwd complex; r 1468 15 rvs complex; r 1468 16 fwd complex; r 1468 16 rvs complex; r 1468 17 fwd complex; r 1468 17 rvs complex; r 1468 18 fwd complex; r 1468 18 rvs complex; r 1468 19 fwd complex; r 1468 19 rvs complex; r 1468 1 fwd complex; r 1468 1 rvs complex; r 1468 20 fwd complex; r 1468 20 rvs complex; r 1468 21 fwd complex; r 1468 21 rvs complex; r 1468 22 fwd complex; r 1468 22 rvs complex; r 1468 23 fwd complex; r 1468 23 rvs complex; r 1468 2 fwd complex; r 1468 2 rvs complex; r 1468 3 fwd complex; r 1468 3 rvs complex; r 1468 4 fwd complex; r 1468 4 rvs complex; r 1468 5 fwd complex; r 1468 5 rvs complex; r 1468 6 fwd complex; r 1468 6 rvs complex; r 1468 7 fwd complex; r 1468 7 rvs complex; r 1468 8 fwd complex; r 1468 8 rvs complex; r 1468 9 fwd complex; r 1468 9 rvs complex; r 1469 10 fwd complex; r 1469 10 rvs complex; r 1469 11 fwd complex; r 1469 11 rvs complex; r 1469 12 fwd complex; r 1469 12 rvs complex; r 1469 13 fwd complex; r 1469 13 rvs complex; r 1469 14 fwd complex; r 1469 14 rvs complex; r 1469 15 fwd complex; r 1469 15 rvs complex; r 1469 16 fwd complex; r 1469 16 rvs complex; r 1469 17 fwd complex; r 1469 17 rvs complex; r 1469 18 fwd complex; r 1469 18 rvs complex; r 1469 19 fwd complex; r 1469 19 rvs complex; r 1469 1 fwd complex; r 1469 1 rvs complex; r 1469 20 fwd complex; r 1469 20 rvs complex; r 1469 21 fwd complex; r 1469 21 rvs complex; r 1469 22 fwd complex; r 1469 22 rvs complex; r 1469 23 fwd complex; r 1469 23 rvs complex; r 1469 2 fwd complex; r 1469 2 rvs complex; r 1469 3 fwd complex; r 1469 3 rvs complex; r 1469 4 fwd complex; r 1469 4 rvs complex; r 1469 5 fwd complex; r 1469 5 rvs complex; r 1469 6 fwd complex; r 1469 6 rvs complex; r 1469 7 fwd complex; r 1469 7 rvs complex; r 1469 8 fwd complex; r 1469 8 rvs complex; r 1469 9 fwd complex; r 1469 9 rvs complex; r 1470 10 fwd complex; r 1470 10 rvs complex; r 1470 1 fwd complex; r 1470 1 rvs complex; r 1470 2 fwd complex; r 1470 2 rvs complex; r 1470 3 fwd complex; r 1470 3 rvs complex; r 1470 4 fwd complex; r 1470 4 rvs complex; r 1470 5 fwd complex; r 1470 5 rvs complex; r 1470 6 fwd complex; r 1470 6 rvs complex; r 1470 7 fwd complex; r 1470 7 rvs complex; r 1470 8 fwd complex; r 1470 8 rvs complex; r 1470 9 fwd complex; r 1470 9 rvs complex; r 1471 10 fwd complex; r 1471 10 rvs complex; r 1471 11 fwd complex; r 1471 11 rvs complex; r 1471 12 fwd complex; r 1471 12 rvs complex; r 1471 13 fwd complex; r 1471 13 rvs complex; r 1471 14 fwd complex; r 1471 14 rvs complex; r 1471 15 fwd complex; r 1471 15 rvs complex; r 1471 16 fwd complex; r 1471 16 rvs complex; r 1471 17 fwd complex; r 1471 17 rvs complex; r 1471 18 fwd complex; r 1471 18 rvs complex; r 1471 19 fwd complex; r 1471 19 rvs complex; r 1471 1 fwd complex; r 1471 1 rvs complex; r 1471 20 fwd complex; r 1471 20 rvs complex; r 1471 21 fwd complex; r 1471 21 rvs complex; r 1471 22 fwd complex; r 1471 22 rvs complex; r 1471 23 fwd complex; r 1471 23 rvs complex; r 1471 24 fwd complex.

Boundary reactions, cytoplasm, leaves the system: r 1471 24 rvs complex; r 1471 2 fwd complex; r 1471 2 rvs complex; r 1471 3 fwd complex; r 1471 3 rvs complex; r 1471 4 fwd complex; r 1471 4 rvs complex; r 1471 5 fwd complex; r 1471 5 rvs complex; r 1471 6 fwd complex; r 1471 6 rvs complex; r 1471 7 fwd complex; r 1471 7 rvs complex; r 1471 8 fwd complex; r 1471 8 rvs complex; r 1471 9 fwd complex; r 1471 9 rvs complex; r 1472 10 fwd complex; r 1472 10 rvs complex; r 1472 11 fwd complex; r 1472 11 rvs complex; r 1472 12 fwd complex; r 1472 12 rvs complex; r 1472 13 fwd complex; r 1472 13 rvs complex; r 1472 14 fwd complex; r 1472 14 rvs complex; r 1472 15 fwd complex; r 1472 15 rvs complex; r 1472 16 fwd complex; r 1472 16 rvs complex; r 1472 17 fwd complex; r 1472 17 rvs complex; r 1472 18 fwd complex; r 1472 18 rvs complex; r 1472 19 fwd complex; r 1472 19 rvs complex; r 1472 1 fwd complex; r 1472 1 rvs complex; r 1472 20 fwd complex; r 1472 20 rvs complex; r 1472 21 fwd complex; r 1472 21 rvs complex; r 1472 22 fwd complex; r 1472 22 rvs complex; r 1472 23 fwd complex; r 1472 23 rvs complex; r 1472 24 fwd complex; r 1472 24 rvs complex; r 1472 2 fwd complex; r 1472 2 rvs complex; r 1472 3 fwd complex; r 1472 3 rvs complex; r 1472 4 fwd complex; r 1472 4 rvs complex; r 1472 5 fwd complex; r 1472 5 rvs complex; r 1472 6 fwd complex; r 1472 6 rvs complex; r 1472 7 fwd complex; r 1472 7 rvs complex; r 1472 8 fwd complex; r 1472 8 rvs complex; r 1472 9 fwd complex; r 1472 9 rvs complex; r 1473 10 fwd complex; r 1473 10 rvs complex; r 1473 11 fwd complex; r 1473 11 rvs complex; r 1473 12 fwd complex; r 1473 12 rvs complex; r 1473 13 fwd complex; r 1473 13 rvs complex; r 1473 14 fwd complex; r 1473 14 rvs complex; r 1473 15 fwd complex; r 1473 15 rvs complex; r 1473 16 fwd complex; r 1473 16 rvs complex; r 1473 17 fwd complex; r 1473 17 rvs complex; r 1473 18 fwd complex; r 1473 18 rvs complex; r 1473 19 fwd complex; r 1473 19 rvs complex; r 1473 1 fwd complex; r 1473 1 rvs complex; r 1473 20 fwd complex; r 1473 20 rvs complex; r 1473 21 fwd complex; r 1473 21 rvs complex; r 1473 22 fwd complex; r 1473 22 rvs complex; r 1473 23 fwd complex; r 1473 23 rvs complex; r 1473 24 fwd complex; r 1473 24 rvs complex; r 1473 2 fwd complex; r 1473 2 rvs complex; r 1473 3 fwd complex; r 1473 3 rvs complex; r 1473 4 fwd complex; r 1473 4 rvs complex; r 1473 5 fwd complex; r 1473 5 rvs complex; r 1473 6 fwd complex; r 1473 6 rvs complex; r 1473 7 fwd complex; r 1473 7 rvs complex; r 1473 8 fwd complex; r 1473 8 rvs complex; r 1473 9 fwd complex; r 1473 9 rvs complex; r 1474 10 fwd complex; r 1474 10 rvs complex; r 1474 11 fwd complex; r 1474 11 rvs complex; r 1474 12 fwd complex; r 1474 12 rvs complex; r 1474 13 fwd complex; r 1474 13 rvs complex; r 1474 14 fwd complex; r 1474 14 rvs complex; r 1474 15 fwd complex; r 1474 15 rvs complex; r 1474 16 fwd complex; r 1474 16 rvs complex; r 1474 17 fwd complex; r 1474 17 rvs complex; r 1474 18 fwd complex; r 1474 18 rvs complex; r 1474 19 fwd complex; r 1474 19 rvs complex; r 1474 1 fwd complex; r 1474 1 rvs complex; r 1474 20 fwd complex; r 1474 20 rvs complex; r 1474 21 fwd complex; r 1474 21 rvs complex; r 1474 22 fwd complex; r 1474 22 rvs complex; r 1474 23 fwd complex; r 1474 23 rvs complex; r 1474 24 fwd complex; r 1474 24 rvs complex; r 1474 2 fwd complex; r 1474 2 rvs complex; r 1474 3 fwd complex; r 1474 3 rvs complex; r 1474 4 fwd complex.

Boundary reactions, cytoplasm, leaves the system: r 1474 4 rvs complex; r 1474 5 fwd complex; r 1474 5 rvs complex; r 1474 6 fwd complex; r 1474 6 rvs complex; r 1474 7 fwd complex; r 1474 7 rvs complex; r 1474 8 fwd complex; r 1474 8 rvs complex; r 1474 9 fwd complex; r 1474 9 rvs complex; r 1475 10 fwd complex; r 1475 10 rvs complex; r 1475 11 fwd complex; r 1475 11 rvs complex; r 1475 12 fwd complex; r 1475 12 rvs complex; r 1475 13 fwd complex; r 1475 13 rvs complex; r 1475 14 fwd complex; r 1475 14 rvs complex; r 1475 15 fwd complex; r 1475 15 rvs complex; r 1475 16 fwd complex; r 1475 16 rvs complex; r 1475 17 fwd complex; r 1475 17 rvs complex; r 1475 18 fwd complex; r 1475 18 rvs complex; r 1475 19 fwd complex; r 1475 19 rvs complex; r 1475 1 fwd complex; r 1475 1 rvs complex; r 1475 20 fwd complex; r 1475 20 rvs complex; r 1475 21 fwd complex; r 1475 21 rvs complex; r 1475 22 fwd complex; r 1475 22 rvs complex; r 1475 23 fwd complex; r 1475 23 rvs complex; r 1475 2 fwd complex; r 1475 2 rvs complex; r 1475 3 fwd complex; r 1475 3 rvs complex; r 1475 4 fwd complex; r 1475 4 rvs complex; r 1475 5 fwd complex; r 1475 5 rvs complex; r 1475 6 fwd complex; r 1475 6 rvs complex; r 1475 7 fwd complex; r 1475 7 rvs complex; r 1475 8 fwd complex; r 1475 8 rvs complex; r 1475 9 fwd complex; r 1475 9 rvs complex; r 1476 1 fwd complex; r 1476 1 rvs complex; r 1476 2 fwd complex; r 1476 2 rvs complex; r 1477 1 fwd complex; r 1477 1 rvs complex; r 1477 2 fwd complex; r 1477 2 rvs complex; r 1478 10 fwd complex; r 1478 10 rvs complex; r 1478 11 fwd complex; r 1478 11 rvs complex; r 1478 12 fwd complex; r 1478 12 rvs complex; r 1478 13 fwd complex; r 1478 13 rvs complex; r 1478 14 fwd complex; r 1478 14 rvs complex; r 1478 15 fwd complex; r 1478 15 rvs complex; r 1478 16 fwd complex; r 1478 16 rvs complex; r 1478 17 fwd complex; r 1478 17 rvs complex; r 1478 18 fwd complex; r 1478 18 rvs complex; r 1478 19 fwd complex; r 1478 19 rvs complex; r 1478 1 fwd complex; r 1478 1 rvs complex; r 1478 20 fwd complex; r 1478 20 rvs complex; r 1478 21 fwd complex; r 1478 21 rvs complex; r 1478 22 fwd complex; r 1478 22 rvs complex; r 1478 23 fwd complex; r 1478 23 rvs complex; r 1478 24 fwd complex; r 1478 24 rvs complex; r 1478 25 fwd complex; r 1478 25 rvs complex; r 1478 26 fwd complex; r 1478 26 rvs complex; r 1478 27 fwd complex; r 1478 27 rvs complex; r 1478 28 fwd complex; r 1478 28 rvs complex; r 1478 29 fwd complex; r 1478 29 rvs complex; r 1478 2 fwd complex; r 1478 2 rvs complex; r 1478 3 fwd complex; r 1478 3 rvs complex; r 1478 4 fwd complex; r 1478 4 rvs complex; r 1478 5 fwd complex; r 1478 5 rvs complex; r 1478 6 fwd complex; r 1478 6 rvs complex; r 1478 7 fwd complex; r 1478 7 rvs complex; r 1478 8 fwd complex; r 1478 8 rvs complex; r 1478 9 fwd complex; r 1478 9 rvs complex; r 1479 10 fwd complex; r 1479 10 rvs complex; r 1479 11 fwd complex; r 1479 11 rvs complex; r 1479 12 fwd complex; r 1479 12 rvs complex; r 1479 13 fwd complex; r 1479 13 rvs complex; r 1479 14 fwd complex; r 1479 14 rvs complex; r 1479 15 fwd complex; r 1479 15 rvs complex; r 1479 16 fwd complex; r 1479 16 rvs complex; r 1479 17 fwd complex; r 1479 17 rvs complex; r 1479 18 fwd complex; r 1479 18 rvs complex; r 1479 19 fwd complex; r 1479 19 rvs complex; r 1479 1 fwd complex; r 1479 1 rvs complex; r 1479 20 fwd complex; r 1479 20 rvs complex; r 1479 21 fwd complex; r 1479 21 rvs complex; r 1479 2 fwd complex.

Boundary reactions, cytoplasm, leaves the system: r 1479 2 rvs complex; r 1479 3 fwd complex; r 1479 3 rvs complex; r 1479 4 fwd complex; r 1479 4 rvs complex; r 1479 5 fwd complex; r 1479 5 rvs complex; r 1479 6 fwd complex; r 1479 6 rvs complex; r 1479 7 fwd complex; r 1479 7 rvs complex; r 1479 8 fwd complex; r 1479 8 rvs complex; r 1479 9 fwd complex; r 1479 9 rvs complex; r 1480 10 fwd complex; r 1480 10 rvs complex; r 1480 1 fwd complex; r 1480 1 rvs complex; r 1480 2 fwd complex; r 1480 2 rvs complex; r 1480 3 fwd complex; r 1480 3 rvs complex; r 1480 4 fwd complex; r 1480 4 rvs complex; r 1480 5 fwd complex; r 1480 5 rvs complex; r 1480 6 fwd complex; r 1480 6 rvs complex; r 1480 7 fwd complex; r 1480 7 rvs complex; r 1480 8 fwd complex; r 1480 8 rvs complex; r 1480 9 fwd complex; r 1480 9 rvs complex; r 1481 1 fwd complex; r 1481 1 rvs complex; r 1481 2 fwd complex; r 1481 2 rvs complex; r 1482 1 fwd complex; r 1482 1 rvs complex; r 1482 2 fwd complex; r 1482 2 rvs complex; r 1482 3 fwd complex; r 1482 3 rvs complex; r 1482 4 fwd complex; r 1482 4 rvs complex; r 1482 5 fwd complex; r 1482 5 rvs complex; r 1482 6 fwd complex; r 1482 6 rvs complex; r 1482 7 fwd complex; r 1482 7 rvs complex; r 1482 8 fwd complex; r 1482 8 rvs complex; r 1483 1 fwd complex; r 1483 1 rvs complex; r 1483 2 fwd complex; r 1483 2 rvs complex; r 1483 3 fwd complex; r 1483 3 rvs complex; r 1483 4 fwd complex; r 1483 4 rvs complex; r 1483 5 fwd complex; r 1483 5 rvs complex; r 1483 6 fwd complex; r 1483 6 rvs complex; r 1483 7 fwd complex; r 1483 7 rvs complex; r 1483 8 fwd complex; r 1483 8 rvs complex; r 1484 1 fwd complex; r 1484 1 rvs complex; r 1484 2 fwd complex; r 1484 2 rvs complex; r 1485 1 fwd complex; r 1485 1 rvs complex; r 1485 2 fwd complex; r 1485 2 rvs complex; r 1485 3 fwd complex; r 1485 3 rvs complex; r 1485 4 fwd complex; r 1485 4 rvs complex; r 1485 5 fwd complex; r 1485 5 rvs complex; r 1485 6 fwd complex; r 1485 6 rvs complex; r 1486 1 fwd complex; r 1486 1 rvs complex; r 1486 2 fwd complex; r 1486 2 rvs complex; r 1486 3 fwd complex; r 1486 3 rvs complex; r 1486 4 fwd complex; r 1486 4 rvs complex; r 1486 5 fwd complex; r 1486 5 rvs complex; r 1486 6 fwd complex; r 1486 6 rvs complex; r 1487 1 fwd complex; r 1487 1 rvs complex; r 1487 2 fwd complex; r 1487 2 rvs complex; r 1487 3 fwd complex; r 1487 3 rvs complex; r 1488 1 fwd complex; r 1488 1 rvs complex; r 1488 2 fwd complex; r 1488 2 rvs complex; r 1488 3 fwd complex; r 1488 3 rvs complex; r 1489 1 complex; r 1489 10 complex; r 1489 11 complex; r 1489 12 complex; r 1489 13 complex; r 1489 14 complex; r 1489 15 complex; r 1489 16 complex; r 1489 17 complex; r 1489 18 complex; r 1489 19 complex; r 1489 2 complex; r 1489 20 complex; r 1489 21 complex; r 1489 3 complex; r 1489 4 complex; r 1489 5 complex; r 1489 6 complex; r 1489 7 complex; r 1489 8 complex; r 1489 9 complex; r 1490 10 fwd complex; r 1490 10 rvs complex; r 1490 11 fwd complex; r 1490 11 rvs complex; r 1490 12 fwd complex; r 1490 12 rvs complex; r 1490 13 fwd complex; r 1490 13 rvs complex; r 1490 14 fwd complex; r 1490 14 rvs complex; r 1490 15 fwd complex; r 1490 15 rvs complex; r 1490 16 fwd complex; r 1490 16 rvs complex; r 1490 17 fwd complex; r 1490 17 rvs complex; r 1490 18 fwd complex; r 1490 18 rvs complex.

Boundary reactions, cytoplasm, leaves the system: r 1490 19 fwd complex; r 1490 19 rvs complex; r 1490 1 fwd complex; r 1490 1 rvs complex; r 1490 20 fwd complex; r 1490 20 rvs complex; r 1490 21 fwd complex; r 1490 21 rvs complex; r 1490 22 fwd complex; r 1490 22 rvs complex; r 1490 23 fwd complex; r 1490 23 rvs complex; r 1490 24 fwd complex; r 1490 24 rvs complex; r 1490 25 fwd complex; r 1490 25 rvs complex; r 1490 26 fwd complex; r 1490 26 rvs complex; r 1490 27 fwd complex; r 1490 27 rvs complex; r 1490 2 fwd complex; r 1490 2 rvs complex; r 1490 3 fwd complex; r 1490 3 rvs complex; r 1490 4 fwd complex; r 1490 4 rvs complex; r 1490 5 fwd complex; r 1490 5 rvs complex; r 1490 6 fwd complex; r 1490 6 rvs complex; r 1490 7 fwd complex; r 1490 7 rvs complex; r 1490 8 fwd complex; r 1490 8 rvs complex; r 1490 9 fwd complex; r 1490 9 rvs complex; r 1491 1 fwd complex; r 1491 1 rvs complex; r 1491 2 fwd complex; r 1491 2 rvs complex; r 1491 3 fwd complex; r 1491 3 rvs complex; r 1491 4 fwd complex; r 1491 4 rvs complex; r 1491 5 fwd complex; r 1491 5 rvs complex; r 1491 6 fwd complex; r 1491 6 rvs complex; r 1492 10 fwd complex; r 1492 10 rvs complex; r 1492 11 fwd complex; r 1492 11 rvs complex; r 1492 12 fwd complex; r 1492 12 rvs complex; r 1492 13 fwd complex; r 1492 13 rvs complex; r 1492 14 fwd complex; r 1492 14 rvs complex; r 1492 1 fwd complex; r 1492 1 rvs complex; r 1492 2 fwd complex; r 1492 2 rvs complex; r 1492 3 fwd complex; r 1492 3 rvs complex; r 1492 4 fwd complex; r 1492 4 rvs complex; r 1492 5 fwd complex; r 1492 5 rvs complex; r 1492 6 fwd complex; r 1492 6 rvs complex; r 1492 7 fwd complex; r 1492 7 rvs complex; r 1492 8 fwd complex; r 1492 8 rvs complex; r 1492 9 fwd complex; r 1492 9 rvs complex; r 1493 10 fwd complex; r 1493 10 rvs complex; r 1493 11 fwd complex; r 1493 11 rvs complex; r 1493 12 fwd complex; r 1493 12 rvs complex; r 1493 13 fwd complex; r 1493 13 rvs complex; r 1493 14 fwd complex; r 1493 14 rvs complex; r 1493 15 fwd complex; r 1493 15 rvs complex; r 1493 16 fwd complex; r 1493 16 rvs complex; r 1493 17 fwd complex; r 1493 17 rvs complex; r 1493 18 fwd complex; r 1493 18 rvs complex; r 1493 19 fwd complex; r 1493 19 rvs complex; r 1493 1 fwd complex; r 1493 1 rvs complex; r 1493 20 fwd complex; r 1493 20 rvs complex; r 1493 21 fwd complex; r 1493 21 rvs complex; r 1493 2 fwd complex; r 1493 2 rvs complex; r 1493 3 fwd complex; r 1493 3 rvs complex; r 1493 4 fwd complex; r 1493 4 rvs complex; r 1493 5 fwd complex; r 1493 5 rvs complex; r 1493 6 fwd complex; r 1493 6 rvs complex; r 1493 7 fwd complex; r 1493 7 rvs complex; r 1493 8 fwd complex; r 1493 8 rvs complex; r 1493 9 fwd complex; r 1493 9 rvs complex; r 1494 10 fwd complex; r 1494 10 rvs complex; r 1494 11 fwd complex; r 1494 11 rvs complex; r 1494 12 fwd complex; r 1494 12 rvs complex; r 1494 13 fwd complex; r 1494 13 rvs complex; r 1494 14 fwd complex; r 1494 14 rvs complex; r 1494 15 fwd complex; r 1494 15 rvs complex; r 1494 16 fwd complex; r 1494 16 rvs complex; r 1494 17 fwd complex; r 1494 17 rvs complex; r 1494 18 fwd complex; r 1494 18 rvs complex; r 1494 19 fwd complex; r 1494 19 rvs complex; r 1494 1 fwd complex; r 1494 1 rvs complex; r 1494 20 fwd complex; r 1494 20 rvs complex; r 1494 21 fwd complex; r 1494 21 rvs complex; r 1494 2 fwd complex; r 1494 2 rvs complex; r 1494 3 fwd complex; r 1494 3 rvs complex; r 1494 4 fwd complex; r 1494 4 rvs complex.

Boundary reactions, cytoplasm, leaves the system: r 1494 5 fwd complex; r 1494 5 rvs complex; r 1494 6 fwd complex; r 1494 6 rvs complex; r 1494 7 fwd complex; r 1494 7 rvs complex; r 1494 8 fwd complex; r 1494 8 rvs complex; r 1494 9 fwd complex; r 1494 9 rvs complex; r 1495 10 fwd complex; r 1495 10 rvs complex; r 1495 1 fwd complex; r 1495 1 rvs complex; r 1495 2 fwd complex; r 1495 2 rvs complex; r 1495 3 fwd complex; r 1495 3 rvs complex; r 1495 4 fwd complex; r 1495 4 rvs complex; r 1495 5 fwd complex; r 1495 5 rvs complex; r 1495 6 fwd complex; r 1495 6 rvs complex; r 1495 7 fwd complex; r 1495 7 rvs complex; r 1495 8 fwd complex; r 1495 8 rvs complex; r 1495 9 fwd complex; r 1495 9 rvs complex; r 1496 10 fwd complex; r 1496 10 rvs complex; r 1496 1 fwd complex; r 1496 1 rvs complex; r 1496 2 fwd complex; r 1496 2 rvs complex; r 1496 3 fwd complex; r 1496 3 rvs complex; r 1496 4 fwd complex; r 1496 4 rvs complex; r 1496 5 fwd complex; r 1496 5 rvs complex; r 1496 6 fwd complex; r 1496 6 rvs complex; r 1496 7 fwd complex; r 1496 7 rvs complex; r 1496 8 fwd complex; r 1496 8 rvs complex; r 1496 9 fwd complex; r 1496 9 rvs complex; r 1497 1 fwd complex; r 1497 1 rvs complex; r 1497 2 fwd complex; r 1497 2 rvs complex; r 1497 3 fwd complex; r 1497 3 rvs complex; r 1497 4 fwd complex; r 1497 4 rvs complex; r 1497 5 fwd complex; r 1497 5 rvs complex; r 1498 fwd complex; r 1498 rvs complex; r 1499 1 fwd complex; r 1499 1 rvs complex; r 1499 2 fwd complex; r 1499 2 rvs complex; r 1499 3 fwd complex; r 1499 3 rvs complex; r 1499 4 fwd complex; r 1499 4 rvs complex; r 1499 5 fwd complex; r 1499 5 rvs complex; r 1500 1 fwd complex; r 1500 1 rvs complex; r 1500 2 fwd complex; r 1500 2 rvs complex; r 1501 1 fwd complex; r 1501 1 rvs complex; r 1501 2 fwd complex; r 1501 2 rvs complex; r 1501 3 fwd complex; r 1501 3 rvs complex; r 1502 fwd complex; r 1502 rvs complex; r 1503 1 fwd complex; r 1503 1 rvs complex; r 1503 2 fwd complex; r 1503 2 rvs complex; r 1504 1 fwd complex; r 1504 1 rvs complex; r 1504 2 fwd complex; r 1504 2 rvs complex; r 1504 3 fwd complex; r 1504 3 rvs complex; r 1504 4 fwd complex; r 1504 4 rvs complex; r 1504 5 fwd complex; r 1504 5 rvs complex; r 1505 1 fwd complex; r 1505 1 rvs complex; r 1505 2 fwd complex; r 1505 2 rvs complex; r 1505 3 fwd complex; r 1505 3 rvs complex; r 1505 4 fwd complex; r 1505 4 rvs complex; r 1505 5 fwd complex; r 1505 5 rvs complex; r 1506 1 fwd complex; r 1506 1 rvs complex; r 1506 2 fwd complex; r 1506 2 rvs complex; r 1506 3 fwd complex; r 1506 3 rvs complex; r 1506 4 fwd complex; r 1506 4 rvs complex; r 1506 5 fwd complex; r 1506 5 rvs complex; r 1507 1 fwd complex; r 1507 1 rvs complex; r 1507 2 fwd complex; r 1507 2 rvs complex; r 1507 3 fwd complex; r 1507 3 rvs complex; r 1507 4 fwd complex; r 1507 4 rvs complex; r 1507 5 fwd complex; r 1507 5 rvs complex; r 1508 1 fwd complex; r 1508 1 rvs complex; r 1508 2 fwd complex; r 1508 2 rvs complex; r 1508 3 fwd complex; r 1508 3 rvs complex; r 1508 4 fwd complex; r 1508 4 rvs complex; r 1508 5 fwd complex; r 1508 5 rvs complex; r 1510 1 fwd complex; r 1510 1 rvs complex; r 1510 2 fwd complex; r 1510 2 rvs complex; r 1510 3 fwd complex; r 1510 3 rvs complex; r 1510 4 fwd complex; r 1510 4 rvs complex; r 1510 5 fwd complex; r 1510 5 rvs complex; r 1510 6 fwd complex; r 1510 6 rvs complex.

Boundary reactions, cytoplasm, leaves the system: r 1510 7 fwd complex; r 1510 7 rvs complex; r 1511 1 fwd complex; r 1511 1 rvs complex; r 1511 2 fwd complex; r 1511 2 rvs complex; r 1511 3 fwd complex; r 1511 3 rvs complex; r 1511 4 fwd complex; r 1511 4 rvs complex; r 1511 5 fwd complex; r 1511 5 rvs complex; r 1511 6 fwd complex; r 1511 6 rvs complex; r 1511 7 fwd complex; r 1511 7 rvs complex; r 1511 8 fwd complex; r 1511 8 rvs complex; r 1512 1 fwd complex; r 1512 1 rvs complex; r 1512 2 fwd complex; r 1512 2 rvs complex; r 1512 3 fwd complex; r 1512 3 rvs complex; r 1512 4 fwd complex; r 1512 4 rvs complex; r 1512 5 fwd complex; r 1512 5 rvs complex; r 1512 6 fwd complex; r 1512 6 rvs complex; r 1512 7 fwd complex; r 1512 7 rvs complex; r 1512 8 fwd complex; r 1512 8 rvs complex; r 1514 complex; r 1515 fwd complex; r 1515 rvs complex; r 1517 1 fwd complex; r 1517 1 rvs complex; r 1517 2 fwd complex; r 1517 2 rvs complex; r 1517 3 fwd complex; r 1517 3 rvs complex; r 1517 4 fwd complex; r 1517 4 rvs complex; r 1517 5 fwd complex; r 1517 5 rvs complex; r 1517 6 fwd complex; r 1517 6 rvs complex; r 1517 7 fwd complex; r 1517 7 rvs complex; r 1517 8 fwd complex; r 1517 8 rvs complex; r 1518 1 fwd complex; r 1518 1 rvs complex; r 1518 2 fwd complex; r 1518 2 rvs complex; r 1518 3 fwd complex; r 1518 3 rvs complex; r 1518 4 fwd complex; r 1518 4 rvs complex; r 1518 5 fwd complex; r 1518 5 rvs complex; r 1518 6 fwd complex; r 1518 6 rvs complex; r 1518 7 fwd complex; r 1518 7 rvs complex; r 1518 8 fwd complex; r 1518 8 rvs complex; r 1519 1 fwd complex; r 1519 1 rvs complex; r 1519 2 fwd complex; r 1519 2 rvs complex; r 1519 3 fwd complex; r 1519 3 rvs complex; r 1519 4 fwd complex; r 1519 4 rvs complex; r 1519 5 fwd complex; r 1519 5 rvs complex; r 1519 6 fwd complex; r 1519 6 rvs complex; r 1519 7 fwd complex; r 1519 7 rvs complex; r 1521 complex; r 1522 fwd complex; r 1522 rvs complex; r 1523 complex; r 1524 fwd complex; r 1524 rvs complex; r 1525 complex; r 1527 fwd complex; r 1527 rvs complex; r 1528 1 fwd complex; r 1528 1 rvs complex; r 1528 2 fwd complex; r 1528 2 rvs complex; r 1528 3 fwd complex; r 1528 3 rvs complex; r 1528 4 fwd complex; r 1528 4 rvs complex; r 1528 5 fwd complex; r 1528 5 rvs complex; r 1528 6 fwd complex; r 1528 6 rvs complex; r 1528 7 fwd complex; r 1528 7 rvs complex; r 1531 fwd complex; r 1531 rvs complex; r 1532 fwd complex; r 1532 rvs complex; r 1533 fwd complex; r 1533 rvs complex; r 1534 fwd complex; r 1534 rvs complex; r 1535 complex; r 1536 fwd complex; r 1536 rvs complex; r 1538 fwd complex; r 1538 rvs complex; r 1539 complex; r 1542 fwd complex; r 1542 rvs complex; r 1543 complex; r 1544 1 fwd complex; r 1544 1 rvs complex; r 1544 2 fwd complex; r 1544 2 rvs complex; r 1544 3 fwd complex; r 1544 3 rvs complex; r 1544 4 fwd complex; r 1544 4 rvs complex; r 1544 5 fwd complex; r 1544 5 rvs complex; r 1544 6 fwd complex; r 1544 6 rvs complex; r 1544 7 fwd complex; r 1544 7 rvs complex; r 1545 fwd complex; r 1545 rvs complex; r 1546 complex; r 1553 fwd complex; r 1553 rvs complex; r 1554 10 fwd complex; r 1554 10 rvs complex; r 1554 11 fwd complex; r 1554 11 rvs complex; r 1554 12 fwd complex; r 1554 12 rvs complex; r 1554 13 fwd complex; r 1554 13 rvs complex.

Boundary reactions, cytoplasm, leaves the system: r 1554 1 fwd complex; r 1554 1 rvs complex; r 1554 2 fwd complex; r 1554 2 rvs complex; r 1554 3 fwd complex; r 1554 3 rvs complex; r 1554 4 fwd complex; r 1554 4 rvs complex; r 1554 5 fwd complex; r 1554 5 rvs complex; r 1554 6 fwd complex; r 1554 6 rvs complex; r 1554 7 fwd complex; r 1554 7 rvs complex; r 1554 8 fwd complex; r 1554 8 rvs complex; r 1554 9 fwd complex; r 1554 9 rvs complex; r 1555 complex; r 1556 fwd complex; r 1556 rvs complex; r 1557 fwd complex; r 1557 rvs complex; r 1558 fwd complex; r 1558 rvs complex; r 1559 1 complex; r 1559 10 complex; r 1559 11 complex; r 1559 12 complex; r 1559 13 complex; r 1559 14 complex; r 1559 15 complex; r 1559 16 complex; r 1559 17 complex; r 1559 18 complex; r 1559 19 complex; r 1559 2 complex; r 1559 20 complex; r 1559 21 complex; r 1559 22 complex; r 1559 23 complex; r 1559 24 complex; r 1559 25 complex; r 1559 26 complex; r 1559 27 complex; r 1559 28 complex; r 1559 29 complex; r 1559 3 complex; r 1559 4 complex; r 1559 5 complex; r 1559 6 complex; r 1559 7 complex; r 1559 8 complex; r 1559 9 complex; r 1560 1 complex; r 1560 10 complex; r 1560 11 complex; r 1560 12 complex; r 1560 13 complex; r 1560 14 complex; r 1560 15 complex; r 1560 16 complex; r 1560 17 complex; r 1560 18 complex; r 1560 19 complex; r 1560 2 complex; r 1560 20 complex; r 1560 21 complex; r 1560 22 complex; r 1560 23 complex; r 1560 24 complex; r 1560 25 complex; r 1560 26 complex; r 1560 27 complex; r 1560 28 complex; r 1560 29 complex; r 1560 3 complex; r 1560 4 complex; r 1560 5 complex; r 1560 6 complex; r 1560 7 complex; r 1560 8 complex; r 1560 9 complex; r 1562 10 fwd complex; r 1562 10 rvs complex; r 1562 11 fwd complex; r 1562 11 rvs complex; r 1562 12 fwd complex; r 1562 12 rvs complex; r 1562 13 fwd complex; r 1562 13 rvs complex; r 1562 14 fwd complex; r 1562 14 rvs complex; r 1562 15 fwd complex; r 1562 15 rvs complex; r 1562 16 fwd complex; r 1562 16 rvs complex; r 1562 17 fwd complex; r 1562 17 rvs complex; r 1562 18 fwd complex; r 1562 18 rvs complex; r 1562 19 fwd complex; r 1562 19 rvs complex; r 1562 1 fwd complex; r 1562 1 rvs complex; r 1562 20 fwd complex; r 1562 20 rvs complex; r 1562 21 fwd complex; r 1562 21 rvs complex; r 1562 22 fwd complex; r 1562 22 rvs complex; r 1562 23 fwd complex; r 1562 23 rvs complex; r 1562 24 fwd complex; r 1562 24 rvs complex; r 1562 25 fwd complex; r 1562 25 rvs complex; r 1562 26 fwd complex; r 1562 26 rvs complex; r 1562 27 fwd complex; r 1562 27 rvs complex; r 1562 2 fwd complex; r 1562 2 rvs complex; r 1562 3 fwd complex; r 1562 3 rvs complex; r 1562 4 fwd complex; r 1562 4 rvs complex; r 1562 5 fwd complex; r 1562 5 rvs complex; r 1562 6 fwd complex; r 1562 6 rvs complex; r 1562 7 fwd complex; r 1562 7 rvs complex; r 1562 8 fwd complex; r 1562 8 rvs complex; r 1562 9 fwd complex; r 1562 9 rvs complex; r 1563 1 fwd complex; r 1563 1 rvs complex; r 1563 2 fwd complex; r 1563 2 rvs complex; r 1563 3 fwd complex; r 1563 3 rvs complex; r 1563 4 fwd complex; r 1563 4 rvs complex; r 1563 5 fwd complex; r 1563 5 rvs complex; r 1563 6 fwd complex; r 1563 6 rvs complex; r 1563 7 fwd complex.

Boundary reactions, cytoplasm, leaves the system: r 1563 7 rvs complex; r 1565 1 fwd complex; r 1565 1 rvs complex; r 1565 2 fwd complex; r 1565 2 rvs complex; r 1565 3 fwd complex; r 1565 3 rvs complex; r 1565 4 fwd complex; r 1565 4 rvs complex; r 1565 5 fwd complex; r 1565 5 rvs complex; r 1565 6 fwd complex; r 1565 6 rvs complex; r 1565 7 fwd complex; r 1565 7 rvs complex; r 1566 1 fwd complex; r 1566 1 rvs complex; r 1566 2 fwd complex; r 1566 2 rvs complex; r 1566 3 fwd complex; r 1566 3 rvs complex; r 1566 4 fwd complex; r 1566 4 rvs complex; r 1566 5 fwd complex; r 1566 5 rvs complex; r 1566 6 fwd complex; r 1566 6 rvs complex; r 1566 7 fwd complex; r 1566 7 rvs complex; r 1566 8 fwd complex; r 1566 8 rvs complex; r 1567 1 complex; r 1567 2 complex; r 1567 3 complex; r 1567 4 complex; r 1567 5 complex; r 1567 6 complex; r 1568 10 fwd complex; r 1568 10 rvs complex; r 1568 11 fwd complex; r 1568 11 rvs complex; r 1568 12 fwd complex; r 1568 12 rvs complex; r 1568 13 fwd complex; r 1568 13 rvs complex; r 1568 14 fwd complex; r 1568 14 rvs complex; r 1568 15 fwd complex; r 1568 15 rvs complex; r 1568 16 fwd complex; r 1568 16 rvs complex; r 1568 17 fwd complex; r 1568 17 rvs complex; r 1568 18 fwd complex; r 1568 18 rvs complex; r 1568 19 fwd complex; r 1568 19 rvs complex; r 1568 1 fwd complex; r 1568 1 rvs complex; r 1568 20 fwd complex; r 1568 20 rvs complex; r 1568 21 fwd complex; r 1568 21 rvs complex; r 1568 22 fwd complex; r 1568 22 rvs complex; r 1568 23 fwd complex; r 1568 23 rvs complex; r 1568 24 fwd complex; r 1568 24 rvs complex; r 1568 25 fwd complex; r 1568 25 rvs complex; r 1568 26 fwd complex; r 1568 26 rvs complex; r 1568 27 fwd complex; r 1568 27 rvs complex; r 1568 2 fwd complex; r 1568 2 rvs complex; r 1568 3 fwd complex; r 1568 3 rvs complex; r 1568 4 fwd complex; r 1568 4 rvs complex; r 1568 5 fwd complex; r 1568 5 rvs complex; r 1568 6 fwd complex; r 1568 6 rvs complex; r 1568 7 fwd complex; r 1568 7 rvs complex; r 1568 8 fwd complex; r 1568 8 rvs complex; r 1568 9 fwd complex; r 1568 9 rvs complex; r 1569 10 fwd complex; r 1569 10 rvs complex; r 1569 11 fwd complex; r 1569 11 rvs complex; r 1569 12 fwd complex; r 1569 12 rvs complex; r 1569 13 fwd complex; r 1569 13 rvs complex; r 1569 14 fwd complex; r 1569 14 rvs complex; r 1569 15 fwd complex; r 1569 15 rvs complex; r 1569 16 fwd complex; r 1569 16 rvs complex; r 1569 17 fwd complex; r 1569 17 rvs complex; r 1569 18 fwd complex; r 1569 18 rvs complex; r 1569 19 fwd complex; r 1569 19 rvs complex; r 1569 1 fwd complex; r 1569 1 rvs complex; r 1569 20 fwd complex; r 1569 20 rvs complex; r 1569 21 fwd complex; r 1569 21 rvs complex; r 1569 22 fwd complex; r 1569 22 rvs complex; r 1569 23 fwd complex; r 1569 23 rvs complex; r 1569 24 fwd complex; r 1569 24 rvs complex; r 1569 25 fwd complex; r 1569 25 rvs complex; r 1569 26 fwd complex; r 1569 26 rvs complex; r 1569 27 fwd complex; r 1569 27 rvs complex; r 1569 2 fwd complex; r 1569 2 rvs complex; r 1569 3 fwd complex; r 1569 3 rvs complex; r 1569 4 fwd complex; r 1569 4 rvs complex; r 1569 5 fwd complex; r 1569 5 rvs complex; r 1569 6 fwd complex; r 1569 6 rvs complex; r 1569 7 fwd complex; r 1569 7 rvs complex; r 1569 8 fwd complex; r 1569 8 rvs complex; r 1569 9 fwd complex; r 1569 9 rvs complex; r 1570 1 fwd complex; r 1570 1 rvs complex; r 1570 2 fwd complex; r 1570 2 rvs complex; r 1570 3 fwd complex.